Lactobacillus backii strain TMW 1.1992 (Tjmoutinho/Lactobacillus): Pyrimidine metabolism
Organism: Loigolactobacillus backii
41 reactions and 39 genes.
The model file names no subsystems; reactions are grouped by the subsystem or pathway that their identifiers have in BiGG, VMH, KEGG or MetaCyc, so a group may be only a fragment of its pathway.

1. ATP:CMP phosphotransferase (rxn00364_c), EC 2.7.4.14, 2.7.4.25
   ATP + CMP + H+ ⇌ ADP + CDP  (cytosol)
   Genes: 375175_._22_._peg_._932

2. 2'-Deoxycytidine diphosphate:oxidized-thioredoxin 2'-oxidoreductase (rxn06076_c), EC 1.17.4.1
   CDP + trdrd → H2O + dCDP + trdox  (cytosol)
   Genes: 375175_._22_._peg_._1488 and 375175_._22_._peg_._1489 and 375175_._22_._peg_._1776

3. ATP:dCMP phosphotransferase (rxn01219_c), EC 2.7.4.14, 2.7.4.25
   ATP + H+ + dCMP ⇌ ADP + dCDP  (cytosol)
   Genes: 375175_._22_._peg_._932

4. NADPH:oxidized-thioredoxin oxidoreductase (rxn05289_c), EC 1.6.4.5, 1.8.1.9
   NADPH + H+ + trdox ⇌ NADP + trdrd  (cytosol)
   Genes: 375175_._22_._peg_._1299 or 375175_._22_._peg_._487

5. 2'-Deoxyuridine 5'-triphosphate:oxydized-thioredoxin 2'-oxidoreductase (rxn05235_c), EC 1.17.4.2
   CTP + trdrd → H2O + dCTP + trdox  (cytosol)
   Genes: 375175_._22_._peg_._2049

6. 2'-Deoxyuridine 5'-triphosphate:oxydized-thioredoxin 2'-oxidoreductase (rxn05236_c), EC 1.17.4.2
   UTP + trdrd → H2O + dUTP + trdox  (cytosol)
   Genes: 375175_._22_._peg_._2049

7. dUTP nucleotidohydrolase (rxn01519_c), EC 3.6.1.19, 3.6.1.23
   H2O + dUTP → PPi + 2 H+ + dUMP  (cytosol)
   Genes: 375175_._22_._peg_._1517 or 375175_._22_._peg_._2122

8. ATP:deoxyuridine 5'-phosphotransferase (rxn01518_c), EC 2.7.1.21
   ATP + Deoxyuridine ⇌ ADP + H+ + dUMP  (cytosol)
   Genes: 375175_._22_._peg_._591

9. ATP:dUMP phosphotransferase (rxn01517_c), EC 2.7.4.4, 2.7.4.9
   ATP + H+ + dUMP ⇌ ADP + dUDP  (cytosol)
   Genes: 375175_._22_._peg_._1172

10. 5,10-Methylenetetrahydrofolate:dUMP C-methyltransferase (rxn01520_c), EC 2.1.1.45
   5-10-Methylenetetrahydrofolate + dUMP → dTMP + Dihydrofolate  (cytosol)
   Genes: 375175_._22_._peg_._1044

11. ATP:thymidine 5'-phosphotransferase (rxn01143_c), EC 2.7.1.21
   ATP + Thymidine ⇌ ADP + H+ + dTMP  (cytosol)
   Genes: 375175_._22_._peg_._591

12. ATP:dTMP phosphotransferase (rxn01513_c), EC 2.7.4.12, 2.7.4.13, 2.7.4.9
   ATP + H+ + dTMP ⇌ ADP + dTDP  (cytosol)
   Genes: 375175_._22_._peg_._1474

13. 2'-Deoxyuridine 5'-diphosphate:oxidized-thioredoxin 2'-oxidoreductase (rxn06075_c), EC 1.17.4.1
   UDP + trdrd → H2O + dUDP + trdox  (cytosol)
   Genes: 375175_._22_._peg_._1488 and 375175_._22_._peg_._1489 and 375175_._22_._peg_._1776

14. dCMP aminohydrolase (rxn01217_c), EC 3.5.4.12
   H2O + H+ + dCMP → NH3 + dUMP  (cytosol)
   Genes: 375175_._22_._peg_._719

15. (S)-Dihydroorotate amidohydrolase (rxn01465_c), EC 3.5.2.3
   H2O + S-Dihydroorotate ⇌ H+ + N-Carbamoyl-L-aspartate  (cytosol)
   Genes: 375175_._22_._peg_._1003

16. ITP:cytidine 5'-phosphotransferase (rxn00707_c), EC 2.7.1.48
   ITP + Cytidine ⇌ CMP + H+ + IDP  (cytosol)
   Genes: 375175_._22_._peg_._932

17. ITP:uridine 5'-phosphotransferase (rxn00715_c), EC 2.7.1.48
   ITP + Uridine ⇌ H+ + IDP + UMP  (cytosol)
   Genes: 375175_._22_._peg_._1226

18. GTP:uridine 5'-phosphotransferase (rxn00713_c), EC 2.7.1.48
   GTP + Uridine ⇌ GDP + H+ + UMP  (cytosol)
   Genes: 375175_._22_._peg_._1226

19. ATP:UMP phosphotransferase (rxn00119_c), EC 2.7.4.14, 2.7.4.22, 2.7.4.4
   ATP + H+ + UMP ⇌ ADP + UDP  (cytosol)
   Genes: 375175_._22_._peg_._1557 or 375175_._22_._peg_._1172

20. ATP:uridine 5'-phosphotransferase (rxn00709_c), EC 2.7.1.48
   ATP + Uridine ⇌ ADP + H+ + UMP  (cytosol)
   Genes: 375175_._22_._peg_._1226

21. GTP:cytidine 5'-phosphotransferase (rxn00369_c), EC 2.7.1.-, 2.7.1.48
   GTP + Cytidine ⇌ GDP + CMP + H+  (cytosol)
   Genes: 375175_._22_._peg_._1226

22. 2',3'-Cyclic CMP 3'-nucleotidohydrolase (rxn02762_c), EC 3.1.4.16
   H2O + 2',3'-Cyclic CMP → H+ + 3'-CMP  (cytosol)
   Genes: 375175_._22_._peg_._1122

23. 5,6-Dihydrouracil:NAD+ oxidoreductase (rxn00719_c), EC 1.3.1.1
   NAD + Hydrouracil ⇌ NADH + H+ + Uracil  (cytosol)
   Genes: 375175_._22_._peg_._2258

24. uracil hydro-lyase (adding D-ribose 5-phosphate;pseudouridine-5'-phosphate-forming) (rxn00776_c), EC 3.2.-.-, 4.2.1.70
   Uracil + ribose-5-phosphate → H2O + Pseudouridine 5'-phosphate  (cytosol)
   Genes: (375175_._22_._peg_._1282 or 375175_._22_._peg_._1459 or 375175_._22_._peg_._999) and 375175_._22_._peg_._1288 and 375175_._22_._peg_._927

25. UMP:diphosphate phospho-alpha-D-ribosyltransferase (rxn00711_c), EC 2.4.2.9
   Uracil + PRPP → PPi + H+ + UMP  (cytosol)
   Genes: 375175_._22_._peg_._1000 and 375175_._22_._peg_._596

26. Uridine:phosphate alpha-D-ribosyltransferase (rxn01366_c), EC 2.4.2.2, 2.4.2.3
   Phosphate + Uridine ⇌ Uracil + Ribose 1-phosphate  (cytosol)
   Genes: 375175_._22_._peg_._106

27. deoxyuridine:orthophosphate 2-deoxy-D-ribosyltransferase (rxn01799_c), EC 2.4.2.1, 2.4.2.23, 2.4.2.3
   Phosphate + Deoxyuridine ⇌ Uracil + deoxyribose-1-phosphate  (cytosol)
   Genes: 375175_._22_._peg_._106

28. Cytidine:orthophosphate alpha-D-ribosyltransferase (rxn01648_c), EC 2.4.2.2
   Phosphate + Cytidine ⇌ Cytosine + Ribose 1-phosphate  (cytosol)
   Genes: 375175_._22_._peg_._106

29. 2',3'-Cyclic UMP 3'-nucleotidohydrolase (rxn02522_c), EC 3.1.4.16
   H2O + 2',3'-Cyclic UMP → H+ + 3'-UMP  (cytosol)
   Genes: 375175_._22_._peg_._1122

30. UTP:L-glutamine amido-ligase (ADP-forming) (rxn00412_c), EC 6.3.4.2
   H2O + ATP + L-Glutamine + UTP → ADP + Phosphate + L-Glutamate + CTP + 2 H+  (cytosol)
   Genes: 375175_._22_._peg_._1693 or 375175_._22_._peg_._493

31. UTP:ammonia ligase(ADP-forming) (rxn00410_c), EC 6.3.4.2
   ATP + NH3 + UTP ⇌ ADP + Phosphate + CTP + 2 H+  (cytosol)
   Genes: 375175_._22_._peg_._1693 or 375175_._22_._peg_._493

32. hydrogen-carbonate:L-glutamine amido-ligase (ADP-forming, carbamate-phosphorylating) (rxn00414_c), EC 6.3.5.5
   H2O + 2 ATP + L-Glutamine + H2CO3 → 2 ADP + Phosphate + L-Glutamate + 2 H+ + Carbamoylphosphate  (cytosol)
   Genes: (375175_._22_._peg_._1004 or 375175_._22_._peg_._1737) and (375175_._22_._peg_._1005 or 375175_._22_._peg_._1738)

33. Carbamoyl-phosphate:L-aspartate carbamoyltransferase (rxn01018_c), EC 2.1.3.2
   L-Aspartate + Carbamoylphosphate → Phosphate + H+ + N-Carbamoyl-L-aspartate  (cytosol)
   Genes: 375175_._22_._peg_._1002

34. ATP:cytidine 5'-phosphotransferase (rxn00365_c), EC 2.7.1.-, 2.7.1.213, 2.7.1.48
   ATP + Cytidine ⇌ ADP + CMP + H+  (cytosol)
   Genes: 375175_._22_._peg_._1226

35. UTP:cytidine 5'-phosphotransferase (rxn00368_c), EC 2.7.1.48
   UTP + Cytidine ⇌ UDP + CMP + H+  (cytosol)
   Genes: 375175_._22_._peg_._1226

36. Deoxycytidine aminohydrolase (rxn01800_c), EC 3.5.4.14, 3.5.4.5
   H2O + H+ + Deoxycytidine → NH3 + Deoxyuridine  (cytosol)
   Genes: 375175_._22_._peg_._1181

37. (S)-dihydroorotate:fumarate oxidoreductase (rxn01360_c), EC 1.3.3.1, 1.3.98.1
   O2 + S-Dihydroorotate → H2O2 + Orotate  (cytosol)
   Genes: 375175_._22_._peg_._1846

38. Orotidine-5'-phosphate:diphosphate phospho-alpha-D-ribosyl-transferase (rxn01362_c), EC 2.4.2.10
   PRPP + Orotate → PPi + H+ + Orotidylic acid  (cytosol)
   Genes: 375175_._22_._peg_._1007 or 375175_._22_._peg_._2199

39. orotidine-5'-phosphate carboxy-lyase (UMP-forming) (rxn00710_c), EC 4.1.1.23
   H+ + Orotidylic acid → CO2 + UMP  (cytosol)
   Genes: 375175_._22_._peg_._1006

40. Cytidine aminohydrolase (rxn01368_c), EC 3.5.4.5
   H2O + H+ + Cytidine → NH3 + Uridine  (cytosol)
   Genes: 375175_._22_._peg_._1181

41. 5,6-Dihydrothymine:NAD+ oxidoreductase (rxn01027_c), EC 1.3.1.1
   NAD + Dihydrothymine ⇌ NADH + H+ + Thymine  (cytosol)
   Genes: 375175_._22_._peg_._2258

Genes: 375175_._22_._peg_._932, 375175_._22_._peg_._2049, 375175_._22_._peg_._1006, 375175_._22_._peg_._719, 375175_._22_._peg_._1007, 375175_._22_._peg_._2199, 375175_._22_._peg_._1003, 375175_._22_._peg_._1226, 375175_._22_._peg_._1122, 375175_._22_._peg_._591, 375175_._22_._peg_._2258, 375175_._22_._peg_._1282, 375175_._22_._peg_._1459, 375175_._22_._peg_._999, 375175_._22_._peg_._1288, 375175_._22_._peg_._927, 375175_._22_._peg_._1000, 375175_._22_._peg_._596, 375175_._22_._peg_._1693, 375175_._22_._peg_._493, 375175_._22_._peg_._1002, 375175_._22_._peg_._1004, 375175_._22_._peg_._1737, 375175_._22_._peg_._1005, 375175_._22_._peg_._1738, 375175_._22_._peg_._106, 375175_._22_._peg_._1172, 375175_._22_._peg_._1181, 375175_._22_._peg_._1846, 375175_._22_._peg_._1488, 375175_._22_._peg_._1489, 375175_._22_._peg_._1776, 375175_._22_._peg_._1557, 375175_._22_._peg_._1517, 375175_._22_._peg_._2122, 375175_._22_._peg_._1474, 375175_._22_._peg_._1299, 375175_._22_._peg_._487, 375175_._22_._peg_._1044